# Metabolic pathways - Xylanimonas protaetiae (part 4 of 6)
KEGG pathway xya01100
Organism: Xylanimonas protaetiae (Prokaryotes > Bacteria > Actinomycetota > Xylanimonas)
Derived from the reference map by orthology, which does not show that the pathway is active here.

## Further reactions
* OPC4-CoA <=> trans-2-Enoyl-OPC4-CoA. OPC4-CoA + FAD <=> trans-2-Enoyl-OPC4-CoA + FADH2 (R07896, EC 1.3.3.6). Catalysed by acyl-CoA oxidase: ET471_03980.
* 3-Oxo-OPC4-CoA <=> (+)-7-Isojasmonic acid CoA. (+)-7-Isojasmonic acid CoA + Acetyl-CoA <=> CoA + 3-Oxo-OPC4-CoA (R07899, EC 2.3.1.16). Catalysed by acetyl-CoA acyltransferase: ET471_15270.
* Phosphoenolpyruvate <=> Oxaloacetate. Orthophosphate + Oxaloacetate <=> H2O + Phosphoenolpyruvate + CO2 (R00345, EC 4.1.1.31). Catalysed by phosphoenolpyruvate carboxylase: ET471_04710.
* 2-Oxoglutarate <=> L-Glutamate. L-Glutamate + NADP+ + H2O <=> 2-Oxoglutarate + Ammonia + NADPH + H+ (R00248, EC 1.4.1.13, 1.4.1.3, 1.4.1.4). Catalysed by glutamate dehydrogenase (NAD(P)+): ET471_01910; glutamate dehydrogenase (NADP+): ET471_17375; glutamate synthase (NADPH) large chain: gltB (ET471_13285); glutamate synthase (NADPH) small chain: ET471_13290.
* D-Erythrose 4-phosphate + Glycerone phosphate <=> Sedoheptulose 1,7-bisphosphate. Sedoheptulose 1,7-bisphosphate <=> Glycerone phosphate + D-Erythrose 4-phosphate (R01829, EC 4.1.2.13). Catalysed by fructose-bisphosphate aldolase, class II: fbaA, ET471_05665.
* 5'-Methylthioadenosine <=> 5-Methylthio-D-ribose. 5'-Methylthioadenosine + H2O <=> Adenine + 5-Methylthio-D-ribose (R01401, EC 3.2.2.9). Catalysed by adenosylhomocysteine nucleosidase: ET471_13650.
* 5'-Methylthioadenosine <=> S-Methyl-5-thio-D-ribose 1-phosphate. 5'-Methylthioadenosine + Orthophosphate <=> Adenine + S-Methyl-5-thio-D-ribose 1-phosphate (R01402, EC 2.4.2.28). Catalysed by purine-nucleoside/S-methyl-5'-thioadenosine phosphorylase / adenosine deaminase: pgeF.
* Uroporphyrinogen III <=> Precorrin 2. 2 S-Adenosyl-L-methionine + Uroporphyrinogen III <=> 2 S-Adenosyl-L-homocysteine + Precorrin 2 (R03194, EC 2.1.1.107). Catalysed by uroporphyrin-III C-methyltransferase: cobA (ET471_09030).
* Dolichyl phosphate D-mannose + [Protein]-L-serine <=> (Man)1 (Ser/Thr)1. Dolichyl phosphate D-mannose + [Protein]-L-serine <=> Dolichyl phosphate + G13027 (R07620, EC 2.4.1.109). Catalysed by dolichyl-phosphate-mannose-protein mannosyltransferase: ET471_02550.
* 5-Oxopentanoate <=> Glutarate. 5-Oxopentanoate + NAD+ + H2O <=> Glutarate + NADH + H+ (R02401, EC 1.2.1.20). Catalysed by succinate-semialdehyde dehydrogenase / glutarate-semialdehyde dehydrogenase: ET471_11570.
* (S)-2-Hydroxyglutarate <=> 2-Oxoglutarate. (S)-2-Hydroxyglutarate + Quinone <=> 2-Oxoglutarate + Hydroquinone (R12217, EC 1.1.5.13). Catalysed by (S)-2-hydroxyglutarate dehydrogenase: ET471_02210.
* Glutaryl-CoA <=> Crotonoyl-CoA. Glutaryl-CoA + Electron-transferring flavoprotein <=> Crotonoyl-CoA + Reduced electron-transferring flavoprotein + CO2 (R02488, EC 1.3.8.6). Catalysed by glutaryl-CoA dehydrogenase: ET471_06710.
* L-2-Aminoadipate <=> 2-Oxoadipate. L-2-Aminoadipate + 2-Oxoglutarate <=> 2-Oxoadipate + L-Glutamate (R01939, EC 2.6.1.39). Catalysed by 2-aminoadipate transaminase: ET471_05250, ET471_17465.
* D-Glycerate <=> 2-Phospho-D-glycerate. D-Glycerate + ATP <=> 2-Phospho-D-glycerate + ADP (R08572, EC 2.7.1.165). Catalysed by glycerate 2-kinase: ET471_01940.
* 2-Phosphoglycolate <=> Glycolate. 2-Phosphoglycolate + H2O <=> Glycolate + Orthophosphate (R01334, EC 3.1.3.18). Catalysed by phosphoglycolate phosphatase: ET471_07290.
* Glycolate + Oxygen <=> Glyoxylate + Hydrogen peroxide (R00475, EC 1.1.3.15). Catalysed by glycolate dehydrogenase FAD-linked subunit: ET471_17460.
* Glyoxylate + L-Glutamate <=> 2-Oxoglutarate + Glycine. Glycine + 2-Oxoglutarate <=> Glyoxylate + L-Glutamate (R00372, EC 2.6.1.-). Catalysed by 2-aminoadipate transaminase: ET471_05250, ET471_17465.
* Glyoxylate <=> Glycine. L-Alanine + Glyoxylate <=> Pyruvate + Glycine (R00369, EC 2.6.1.-). Catalysed by 2-aminoadipate transaminase: ET471_05250, ET471_17465.
* Malonyl-[acp] methyl ester <=> 3-Ketoglutaryl-[acp] methyl ester. Malonyl-[acp] methyl ester + Malonyl-[acyl-carrier protein] <=> 3-Ketoglutaryl-[acp] methyl ester + CO2 + Acyl-carrier protein (R10115, EC 2.3.1.179). Catalysed by 3-oxoacyl-[acyl-carrier-protein] synthase II: ET471_16480.
* 3-Ketoglutaryl-[acp] methyl ester <=> 3-Hydroxyglutaryl-[acp] methyl ester. 3-Ketoglutaryl-[acp] methyl ester + NADPH + H+ <=> 3-Hydroxyglutaryl-[acp] methyl ester + NADP+ (R10116, EC 1.1.1.100). Catalysed by 3-oxoacyl-[acyl-carrier protein] reductase: ET471_03995, ET471_13675.
* Glutaryl-[acp] methyl ester <=> 3-Ketopimeloyl-[acp] methyl ester. Glutaryl-[acp] methyl ester + Malonyl-[acyl-carrier protein] <=> 3-Ketopimeloyl-[acp] methyl ester + CO2 + Acyl-carrier protein (R10119, EC 2.3.1.179). Catalysed by 3-oxoacyl-[acyl-carrier-protein] synthase II: ET471_16480.
* 3-Ketopimeloyl-[acp] methyl ester <=> 3-Hydroxypimeloyl-[acp] methyl ester. 3-Ketopimeloyl-[acp] methyl ester + NADPH + H+ <=> 3-Hydroxypimeloyl-[acp] methyl ester + NADP+ (R10120, EC 1.1.1.100). Catalysed by 3-oxoacyl-[acyl-carrier protein] reductase: ET471_03995, ET471_13675.
* alpha-D-Sedoheptulopyranose 7-phosphate <=> 2-epi-5-epi-Valiolone. alpha-D-Sedoheptulopyranose 7-phosphate <=> 2-epi-5-epi-Valiolone + Orthophosphate (R10937, EC 4.2.3.152). Catalysed by 2-epi-5-epi-valiolone synthase: ET471_00715.
* 2-epi-5-epi-Valiolone <=> 2-epi-5-epi-Valiolone 7-phosphate. ATP + 2-epi-5-epi-Valiolone <=> ADP + 2-epi-5-epi-Valiolone 7-phosphate (R11185, EC 2.7.1.188). Catalysed by 2-epi-5-epi-valiolone 7-kinase: ET471_00735.
* 5-epi-Valiolone 7-phosphate <=> 5-epi-Valiolol 7-phosphate. 5-epi-Valiolone 7-phosphate + NADH + H+ <=> 5-epi-Valiolol 7-phosphate + NAD+ (R11243, EC 1.1.1.-). Catalysed by 2-epi-valiolone-7-phosphate 1-reductase: ET471_00740.
* Uridine <=> alpha-D-Ribose 1-phosphate. Uridine + Orthophosphate <=> Uracil + alpha-D-Ribose 1-phosphate (R01876, EC 2.4.2.2). Catalysed by purine/pyrimidine-nucleoside phosphorylase: ET471_05950.
* GTP <=> 2,5-Diamino-6-(5-phospho-D-ribosylamino)pyrimidin-4(3H)-one. GTP + 4 H2O <=> Formate + 2,5-Diamino-6-(5-phospho-D-ribosylamino)pyrimidin-4(3H)-one + 2 Orthophosphate (R00425, EC 3.5.4.25). Catalysed by 3,4-dihydroxy 2-butanone 4-phosphate synthase / GTP cyclohydrolase II: ribA (ET471_14355).
* 2,5-Diamino-6-(5-phospho-D-ribosylamino)pyrimidin-4(3H)-one <=> 5-Amino-6-(5'-phosphoribosylamino)uracil. 2,5-Diamino-6-(5-phospho-D-ribosylamino)pyrimidin-4(3H)-one + H2O <=> 5-Amino-6-(5'-phosphoribosylamino)uracil + Ammonia (R03459, EC 3.5.4.26). Catalysed by diaminohydroxyphosphoribosylaminopyrimidine deaminase / 5-amino-6-(5-phosphoribosylamino)uracil reductase: ribD (ET471_14365).
* 5-Amino-6-(5'-phosphoribosylamino)uracil <=> 5-Amino-6-(5'-phospho-D-ribitylamino)uracil. 5-Amino-6-(5'-phospho-D-ribitylamino)uracil + NADP+ <=> 5-Amino-6-(5'-phosphoribosylamino)uracil + NADPH + H+ (R03458, EC 1.1.1.193). Catalysed by diaminohydroxyphosphoribosylaminopyrimidine deaminase / 5-amino-6-(5-phosphoribosylamino)uracil reductase: ribD.
* D-Ribulose 5-phosphate <=> L-3,4-Dihydroxybutan-2-one 4-phosphate. D-Ribulose 5-phosphate <=> L-3,4-Dihydroxybutan-2-one 4-phosphate + Formate (R07281, EC 4.1.99.12). Catalysed by 3,4-dihydroxy 2-butanone 4-phosphate synthase / GTP cyclohydrolase II: ribA.
* 5-Amino-6-(1-D-ribitylamino)uracil + L-3,4-Dihydroxybutan-2-one 4-phosphate <=> 6,7-Dimethyl-8-(D-ribityl)lumazine. 5-Amino-6-(1-D-ribitylamino)uracil + L-3,4-Dihydroxybutan-2-one 4-phosphate <=> 6,7-Dimethyl-8-(D-ribityl)lumazine + 2 H2O + Orthophosphate (R04457, EC 2.5.1.78). Catalysed by 6,7-dimethyl-8-ribityllumazine synthase: ET471_14350.
* Riboflavin <=> FMN. ATP + Riboflavin <=> ADP + FMN (R00549, EC 2.7.1.26). Catalysed by riboflavin kinase / FMN adenylyltransferase: ET471_11515.
* FMN <=> FAD. ATP + FMN <=> Diphosphate + FAD (R00161, EC 2.7.7.2). Catalysed by riboflavin kinase / FMN adenylyltransferase: ET471_11515.
* 2-Methoxy-6-all-trans-polyprenyl-1,4-benzoquinol <=> 5-Methoxy-2-methyl-3-(all-trans-polyprenyl)benzene-1,4-diol. S-Adenosyl-L-methionine + 2-Methoxy-6-all-trans-polyprenyl-1,4-benzoquinol <=> S-Adenosyl-L-homocysteine + 5-Methoxy-2-methyl-3-(all-trans-polyprenyl)benzene-1,4-diol (R09737, EC 2.1.1.201). Catalysed by demethylmenaquinone methyltransferase / 2-methoxy-6-polyprenyl-1,4-benzoquinol methylase: ET471_07730.
* UDP-glucose <=> UDP-glucuronate. UDP-glucose + H2O + 2 NAD+ <=> UDP-glucuronate + 2 NADH + 2 H+ (R00286, EC 1.1.1.22). Catalysed by UDPglucose 6-dehydrogenase: ET471_02995.
* D-Xylulose <=> D-Xylulose 5-phosphate. ATP + D-Xylulose <=> ADP + D-Xylulose 5-phosphate (R01639, EC 2.7.1.17). Catalysed by xylulokinase: ET471_02905, ET471_17710.
* N1-(5-Phospho-alpha-D-ribosyl)-5,6-dimethylbenzimidazole <=> alpha-Ribazole. N1-(5-Phospho-alpha-D-ribosyl)-5,6-dimethylbenzimidazole + H2O <=> alpha-Ribazole + Orthophosphate (R04594, EC 3.1.3.73). Catalysed by ribonuclease H / adenosylcobalamin/alpha-ribazole phosphatase: ET471_16070.
* trans-Cinnamate <=> cis-3-(3-Carboxyethenyl)-3,5-cyclohexadiene-1,2-diol. trans-Cinnamate + Oxygen + NADH + H+ <=> cis-3-(3-Carboxyethenyl)-3,5-cyclohexadiene-1,2-diol + NAD+ (R06783, EC 1.14.12.19). Catalysed by 3-phenylpropionate/trans-cinnamate dioxygenase ferredoxin reductase component: ET471_03665, ET471_09155; 3-phenylpropionate/trans-cinnamate dioxygenase ferredoxin component: ET471_12325.
* Phenylacetic acid <=> Phenylacetyl-CoA. ATP + Phenylacetic acid + CoA <=> AMP + Diphosphate + Phenylacetyl-CoA (R02539, EC 6.2.1.30). Catalysed by phenylacetate-CoA ligase: paaF (ET471_16210).
* Phenylacetyl-CoA <=> 2-(1,2-Epoxy-1,2-dihydrophenyl)acetyl-CoA. Phenylacetyl-CoA + Oxygen + NADPH + H+ <=> 2-(1,2-Epoxy-1,2-dihydrophenyl)acetyl-CoA + H2O + NADP+ (R09838, EC 1.14.13.149). Catalysed by ring-1,2-phenylacetyl-CoA epoxidase subunit PaaA: ET471_16220; ring-1,2-phenylacetyl-CoA epoxidase subunit PaaB: ET471_16225; ring-1,2-phenylacetyl-CoA epoxidase subunit PaaD: paaJ (ET471_16235); ring-1,2-phenylacetyl-CoA epoxidase subunit PaaE: paaK (ET471_16240).
* 2-Oxepin-2(3H)-ylideneacetyl-CoA <=> 3-Oxo-5,6-dehydrosuberyl-CoA semialdehyde. 2-Oxepin-2(3H)-ylideneacetyl-CoA + H2O <=> 3-Oxo-5,6-dehydrosuberyl-CoA semialdehyde (R09836, EC 3.3.2.12). Catalysed by oxepin-CoA hydrolase / 3-oxo-5,6-dehydrosuberyl-CoA semialdehyde dehydrogenase: paaZ (ET471_16200).
* 3-Oxo-5,6-dehydrosuberyl-CoA semialdehyde <=> 3-Oxo-5,6-dehydrosuberyl-CoA. 3-Oxo-5,6-dehydrosuberyl-CoA semialdehyde + NADP+ + H2O <=> 3-Oxo-5,6-dehydrosuberyl-CoA + NADPH + H+ (R09820, EC 1.2.1.91). Catalysed by oxepin-CoA hydrolase / 3-oxo-5,6-dehydrosuberyl-CoA semialdehyde dehydrogenase: paaZ.
* (3S)-3-Hydroxyadipyl-CoA <=> 3-Oxoadipyl-CoA. (3S)-3-Hydroxyadipyl-CoA + NAD+ <=> 3-Oxoadipyl-CoA + NADH + H+ (R06941, EC 1.1.1.157). Catalysed by 3-hydroxybutyryl-CoA dehydrogenase: ET471_16190.
* 3-Oxoadipyl-CoA <=> Succinyl-CoA. Succinyl-CoA + Acetyl-CoA <=> CoA + 3-Oxoadipyl-CoA (R00829, EC 2.3.1.16). Catalysed by acetyl-CoA acyltransferase: ET471_15270.
* L-Galactose <=> L-Galactono-1,4-lactone. L-Galactose + NAD+ <=> L-Galactono-1,4-lactone + NADH + H+ (R07675, EC 1.1.1.122). Catalysed by D-threo-aldose 1-dehydrogenase: ET471_16995.
* (6Z,9Z,12Z,15Z,18Z,21Z)-Tetracosahexaenoyl-CoA => (2E,6Z,9Z,12Z,15Z,18Z,21Z)-Tetracosaheptaenoyl-CoA. (6Z,9Z,12Z,15Z,18Z,21Z)-Tetracosahexaenoyl-CoA + Oxygen <=> (2E,6Z,9Z,12Z,15Z,18Z,21Z)-Tetracosaheptaenoyl-CoA + Hydrogen peroxide (R07934, EC 1.3.3.6). Catalysed by acyl-CoA oxidase: ET471_03980.
* (6Z,9Z,12Z,15Z,18Z)-Tetracosapentaenoyl-CoA => (2E,6Z,9Z,12Z,15Z,18Z)-Tetracosahexaenoyl-CoA. (6Z,9Z,12Z,15Z,18Z)-Tetracosapentaenoyl-CoA + Oxygen <=> (2E,6Z,9Z,12Z,15Z,18Z)-Tetracosahexaenoyl-CoA + Hydrogen peroxide (R07950, EC 1.3.3.6). Catalysed by acyl-CoA oxidase: ET471_03980.
* Anthraniloyl-CoA <=> 2-Methylquinolin-4-ol. Anthraniloyl-CoA + 2 Malonyl-CoA <=> 2-Methylquinolin-4-ol + 3 CO2 + 3 CoA (R12049, EC 2.3.1.-). Catalysed by acyl carrier protein: ET471_16475.
* Indoleglycerol phosphate <=> Indole. Indoleglycerol phosphate <=> Indole + D-Glyceraldehyde 3-phosphate (R02340, EC 4.2.1.20). Catalysed by tryptophan synthase alpha chain: ET471_13275; tryptophan synthase beta chain: trpB.
* Acetate <=> Acetyl-CoA. ATP + Acetate + CoA <=> AMP + Diphosphate + Acetyl-CoA (R00235, EC 6.2.1.1). Catalysed by acetyl-CoA synthetase: acs (ET471_07030).
* 2-Oxo-3-hydroxy-4-phosphobutanoate <=> O-Phospho-4-hydroxy-L-threonine. O-Phospho-4-hydroxy-L-threonine + 2-Oxoglutarate <=> 2-Oxo-3-hydroxy-4-phosphobutanoate + L-Glutamate (R05085, EC 2.6.1.52). Catalysed by phosphoserine aminotransferase: ET471_02970.
* Thiamin monophosphate <=> Thiamine. Thiamin monophosphate + H2O <=> Thiamine + Orthophosphate (R02135, EC 3.1.3.100). Catalysed by ribosome biogenesis GTPase / thiamine phosphate phosphatase: ET471_01345.
* L-Threonine <=> 2-Oxobutanoate. L-Threonine <=> 2-Oxobutanoate + Ammonia (R00996, EC 4.3.1.19). Catalysed by threonine dehydratase: ET471_01990.
* (Gal)1 (GlcNAc)2 (S)1 <=> (Gal)1 (GlcNAc)1 (S)1. G13074 + H2O <=> G01391 + N-Acetyl-D-glucosamine (R07809, EC 3.2.1.52). Catalysed by hexosaminidase: ET471_02560.
* (Gal)1 (GlcNAc)2 (S)2 <=> (Gal)1 (GlcNAc)1 (S)1. G13073 + H2O <=> G01391 + N-Acetyl-D-glucosamine 6-sulfate (R07810, EC 3.2.1.52). Catalysed by hexosaminidase: ET471_02560.
* S-Adenosyl-L-homocysteine <=> S-Ribosyl-L-homocysteine. S-Adenosyl-L-homocysteine + H2O <=> S-Ribosyl-L-homocysteine + Adenine (R00194, EC 3.2.2.9). Catalysed by adenosylhomocysteine nucleosidase: ET471_13650.
* Very-long-chain acyl-CoA <=> Very-long-chain alpha-carboxyacyl-CoA. ATP + Very-long-chain acyl-CoA + HCO3- <=> ADP + Orthophosphate + Very-long-chain alpha-carboxyacyl-CoA (R13256, EC 6.4.1.-). Catalysed by acetyl-CoA/propionyl-CoA/long-chain acyl-CoA carboxylase, biotin carboxylase, biotin carboxyl carrier protein: ET471_10240; propionyl-CoA/long-chain acyl-CoA carboxylase carboxyl transferase subunit: ET471_10270.
* Propanoyl-CoA <=> Propenoyl-CoA. Propanoyl-CoA + Oxygen <=> Propenoyl-CoA + Hydrogen peroxide (R12356, EC 1.3.3.6). Catalysed by acyl-CoA oxidase: ET471_03980.
* O-Phospho-L-homoserine <=> L-Threonine. O-Phospho-L-homoserine + H2O <=> L-Threonine + Orthophosphate (R01466, EC 4.2.3.1). Catalysed by threonine synthase: ET471_01155.
* L-Ribulose 5-phosphate <=> D-Xylulose 5-phosphate (R05850, EC 5.1.3.4). Catalysed by L-ribulose-5-phosphate 4-epimerase: ET471_07545.
* GTP <=> (8S)-3',8-Cyclo-7,8-dihydroguanosine 5'-triphosphate. GTP + S-Adenosyl-L-methionine + Reduced acceptor <=> (8S)-3',8-Cyclo-7,8-dihydroguanosine 5'-triphosphate + 5'-Deoxyadenosine + L-Methionine + Acceptor (R09394, EC 4.1.99.22). Catalysed by GTP 3',8-cyclase: moaA (ET471_13890).
* (8S)-3',8-Cyclo-7,8-dihydroguanosine 5'-triphosphate <=> Precursor Z. (8S)-3',8-Cyclo-7,8-dihydroguanosine 5'-triphosphate + H2O <=> Precursor Z + Diphosphate (R11372, EC 4.6.1.17). Catalysed by cyclic pyranopterin monophosphate synthase: moaC (ET471_13945).
* Adenylated molybdopterin <=> Molybdoenzyme molybdenum cofactor. Adenylated molybdopterin + Molybdate <=> Molybdoenzyme molybdenum cofactor + AMP + H2O (R09735, EC 2.10.1.1). Catalysed by molybdopterin molybdotransferase: ET471_13905, ET471_13940.
* L-Serine <=> Pyruvate. L-Serine <=> Pyruvate + Ammonia (R00220, EC 4.3.1.19). Catalysed by threonine dehydratase: ET471_01990.
* D-Glucose 1-phosphate <=> CDP-glucose. CTP + D-Glucose 1-phosphate <=> Diphosphate + CDP-glucose (R00956, EC 2.7.7.33). Catalysed by glucose-1-phosphate cytidylyltransferase: ET471_02315.
* L-Glutamate + L-Cysteine <=> gamma-L-Glutamyl-L-cysteine. ATP + L-Glutamate + L-Cysteine <=> ADP + Orthophosphate + gamma-L-Glutamyl-L-cysteine (R00894, EC 6.3.2.2). Catalysed by glutamate---cysteine ligase / carboxylate-amine ligase: ET471_15290.
* UDP-2-acetamido-3-amino-2,3-dideoxy-alpha-D-glucuronate <=> UDP-2,3-diacetamido-2,3-dideoxy-alpha-D-glucuronate. Acetyl-CoA + UDP-2-acetamido-3-amino-2,3-dideoxy-alpha-D-glucuronate <=> CoA + UDP-2,3-diacetamido-2,3-dideoxy-alpha-D-glucuronate (R10100, EC 2.3.1.201). Catalysed by UDP-2-acetamido-3-amino-2,3-dideoxy-glucuronate N-acetyltransferase: ET471_01755.
* Decaprenol phosphate + UDP-N-acetyl-D-glucosamine <=> GlcNAc-pyrophosphoryldecaprenol. UDP-N-acetyl-D-glucosamine + Decaprenol phosphate <=> UMP + GlcNAc-pyrophosphoryldecaprenol (R12075, EC 2.7.8.35). Catalysed by UDP-GlcNAc:undecaprenyl-phosphate/decaprenyl-phosphate GlcNAc-1-phosphate transferase: ET471_01115.
* 1D-myo-Inositol 3-phosphate <=> myo-Inositol. 1D-myo-Inositol 3-phosphate + H2O <=> myo-Inositol + Orthophosphate (R01187, EC 3.1.3.25). Catalysed by myo-inositol-1(or 4)-monophosphatase: ET471_03635, ET471_15415.
* 2-Oxo-2,3-dihydrofuran-5-acetate <=> 3-Oxoadipate. 2-Oxo-2,3-dihydrofuran-5-acetate + H2O <=> 3-Oxoadipate (R02991, EC 3.1.1.24). Catalysed by 3-oxoadipate enol-lactonase: ET471_14210.
* 1-Acyl-sn-glycerol 3-phosphate <=> Phosphatidate. Phosphatidate + CoA <=> 1-Acyl-sn-glycerol 3-phosphate + Acyl-CoA (R02241, EC 2.3.1.51). Catalysed by 1-acyl-sn-glycerol-3-phosphate acyltransferase: ET471_05580, ET471_15775.
* 1,2-Diacyl-sn-glycerol <=> Triacylglycerol. Triacylglycerol + CoA <=> 1,2-Diacyl-sn-glycerol + Acyl-CoA (R02251, EC 2.3.1.20). Catalysed by wax synthase / diacylglycerol O-acyltransferase: ET471_05190.
* (S)-1-Pyrroline-5-carboxylate <=> L-Proline. L-Proline + NAD+ <=> (S)-1-Pyrroline-5-carboxylate + NADH + H+ (R01248, EC 1.5.1.2). Catalysed by pyrroline-5-carboxylate reductase: proC.
* Sedoheptulose 7-phosphate <=> D-glycero-alpha-D-manno-Heptose 7-phosphate (R09769, EC 5.3.1.28). Catalysed by D-sedoheptulose 7-phosphate isomerase: ET471_14915, ET471_17770.
* Phenylpyruvate <=> L-Phenylalanine. L-Phenylalanine + 2-Oxoglutarate <=> Phenylpyruvate + L-Glutamate (R00694, EC 2.6.1.9). Catalysed by histidinol-phosphate aminotransferase: hisC, ET471_12000.
* Succinate semialdehyde <=> Succinate. Succinate semialdehyde + NAD+ + H2O <=> Succinate + NADH + H+ (R00713, EC 1.2.1.16). Catalysed by succinate-semialdehyde dehydrogenase / glutarate-semialdehyde dehydrogenase: ET471_11570.
* Succinate semialdehyde <=> Succinate. Succinate semialdehyde + NADP+ + H2O <=> Succinate + NADPH + H+ (R00714, EC 1.2.1.16, 1.2.1.79). Catalysed by succinate-semialdehyde dehydrogenase / glutarate-semialdehyde dehydrogenase: ET471_11570.
* Phosphatidate <=> CDP-diacylglycerol. CTP + Phosphatidate <=> Diphosphate + CDP-diacylglycerol (R01799, EC 2.7.7.41). Catalysed by phosphatidate cytidylyltransferase: ET471_11390.
* Fe-coproporphyrin III <=> Heme. Fe-coproporphyrin III + 2 S-Adenosyl-L-methionine <=> Heme + 2 CO2 + 2 5'-Deoxyadenosine + 2 L-Methionine (R12002, EC 1.3.98.6). Catalysed by AdoMet-dependent heme synthase: ET471_04055.
* UDP-N-acetyl-alpha-D-glucosamine <=> UDP-N-acetyl-D-mannosamine (R00420, EC 5.1.3.14). Catalysed by UDP-N-acetylglucosamine 2-epimerase (non-hydrolysing): ET471_01725.
* Hexadecanoic acid <=> Palmitoyl-CoA. ATP + Hexadecanoic acid + CoA <=> AMP + Palmitoyl-CoA + Diphosphate (R01280, EC 6.2.1.3). Catalysed by long-chain-fatty-acid---CoA ligase: ET471_05940, ET471_11070, ET471_15640, ET471_15790.
* Ubiquinone + NADH + H+ => Ubiquinol + NAD+. Ubiquinone + NADH + H+ + 4 H+ <=> Ubiquinol + NAD+ + 4 H+ (R11945, EC 7.1.1.2). Catalysed by NADH-quinone oxidoreductase subunit A: ET471_07740; NADH-quinone oxidoreductase subunit B: ET471_07745; NADH-quinone oxidoreductase subunit C: ET471_07750; NADH-quinone oxidoreductase subunit D: ET471_07755; NADH-quinone oxidoreductase subunit E: nuoE (ET471_07760); NADH-quinone oxidoreductase subunit F: nuoF (ET471_07765); NADH-quinone oxidoreductase subunit G: ET471_07770; NADH-quinone oxidoreductase subunit H: nuoH (ET471_07775); NADH-quinone oxidoreductase subunit I: nuoI (ET471_07780); NADH-quinone oxidoreductase subunit K: nuoK (ET471_07790); NADH-quinone oxidoreductase subunit L: ET471_07795; NADH-quinone oxidoreductase subunit M: ET471_07800; NADH-quinone oxidoreductase subunit N: nuoN (ET471_07805).
* D-Ribose 5-phosphate <=> 5-Phospho-alpha-D-ribose 1-diphosphate. ATP + D-Ribose 5-phosphate <=> AMP + 5-Phospho-alpha-D-ribose 1-diphosphate (R01049, EC 2.7.6.1). Catalysed by ribose-phosphate pyrophosphokinase: ET471_02405.
* D-Ribose 5-phosphate + D-Glyceraldehyde 3-phosphate + L-Glutamine <=> Pyridoxal phosphate. D-Ribose 5-phosphate + D-Glyceraldehyde 3-phosphate + L-Glutamine <=> Pyridoxal phosphate + L-Glutamate + 3 H2O + Orthophosphate (R10089, EC 4.3.3.6). Catalysed by pyridoxal 5'-phosphate synthase pdxS subunit: pdxS (ET471_14715); pyridoxal 5'-phosphate synthase pdxT subunit: pdxT (ET471_14705).
* 2-Oxoadipate <=> Glutaryl-CoA. 2-Oxoadipate + CoA + NAD+ <=> Glutaryl-CoA + CO2 + NADH + H+ (R01933, EC 1.2.1.-). Catalysed by dihydrolipoyl dehydrogenase: lpdA.
* 6-Deoxy-6-sulfo-D-fructose 1-phosphate <=> (2S)-3-Sulfolactaldehyde. 6-Deoxy-6-sulfo-D-fructose 1-phosphate <=> Glycerone phosphate + (2S)-3-Sulfolactaldehyde (R10760, EC 4.1.2.57). Catalysed by sulfofructosephosphate aldolase: ET471_17705.
* Malonyl-[acyl-carrier protein] + Hexadecanoyl-[acp] <=> 3-Oxostearoyl-[acp]. Hexadecanoyl-[acp] + Malonyl-[acyl-carrier protein] <=> 3-Oxostearoyl-[acp] + Acyl-carrier protein + CO2 (R07762, EC 2.3.1.179). Catalysed by 3-oxoacyl-[acyl-carrier-protein] synthase II: ET471_16480.
* 3-Oxostearoyl-[acp] <=> (3R)-3-Hydroxyoctadecanoyl-[acyl-carrier protein]. 3-Oxostearoyl-[acp] + NADPH + H+ <=> (3R)-3-Hydroxyoctadecanoyl-[acyl-carrier protein] + NADP+ (R07763, EC 1.1.1.100). Catalysed by 3-oxoacyl-[acyl-carrier protein] reductase: ET471_03995, ET471_13675.
* Octanoic acid <=> [Lipoyl-carrier protein E2]-N6-octanoyl-L-lysine. ATP + Octanoic acid + Lipoyl-carrier protein E2 <=> [Lipoyl-carrier protein E2]-N6-octanoyl-L-lysine + AMP + Diphosphate (R12429, EC 6.3.1.20). Catalysed by lipoate---protein ligase: ET471_00355.
* CoA <=> Acyl-carrier protein. CoA + Apo-[acyl-carrier protein] <=> Adenosine 3',5'-bisphosphate + Acyl-carrier protein (R01625, EC 2.7.8.7, 2.7.8.-). Catalysed by holo-[acyl-carrier protein] synthase: ET471_08775; 4'-phosphopantetheinyl transferase: ET471_07425, ET471_15535.
* Acetoacetyl-CoA <=> Acetoacetate. Succinyl-CoA + Acetoacetate <=> Succinate + Acetoacetyl-CoA (R00410, EC 2.8.3.5). Catalysed by 3-oxoacid CoA-transferase subunit A: ET471_13690; 3-oxoacid CoA-transferase subunit B: ET471_13685.
* Acetoacetyl-CoA <=> (S)-3-Hydroxybutanoyl-CoA. (S)-3-Hydroxybutanoyl-CoA + NADP+ <=> Acetoacetyl-CoA + NADPH + H+ (R01976, EC 1.1.1.157). Catalysed by 3-hydroxybutyryl-CoA dehydrogenase: ET471_16190.
* Propanoyl-CoA <=> Propanoyl phosphate. Propanoyl-CoA + Orthophosphate <=> Propanoyl phosphate + CoA (R00921, EC 2.3.1.8). Catalysed by phosphate acetyltransferase: ET471_08935.
* Propanoyl-CoA <=> 2-Methylacetoacetyl-CoA. Propanoyl-CoA + Acetyl-CoA <=> CoA + 2-Methylacetoacetyl-CoA (R00927, EC 2.3.1.16). Catalysed by acetyl-CoA acyltransferase: ET471_15270.
* Propanoyl-CoA <=> Enzyme N6-(S-propyldihydrolipoyl)lysine. Propanoyl-CoA + Enzyme N6-(dihydrolipoyl)lysine <=> CoA + Enzyme N6-(S-propyldihydrolipoyl)lysine (R10998, EC 2.3.1.168). Catalysed by 2-oxoisovalerate dehydrogenase E2 component (dihydrolipoyl transacylase): ET471_04405, ET471_13720.
* L-Glutamate <=> L-Glutamine. L-Glutamine + H2O <=> L-Glutamate + Ammonia (R00256, EC 3.5.1.2, 6.3.5.5). Catalysed by carbamoyl-phosphate synthase large subunit: carB; carbamoyl-phosphate synthase small subunit: carA; phosphoribosylformylglycinamidine synthase subunit PurQ / glutaminase: purQ.
* L-Glutamate <=> D-Glutamate (R00260, EC 5.1.1.3). Catalysed by glutamate racemase: ET471_10580.
* 2-Oxoglutarate <=> L-Glutamate. 2 L-Glutamate + NADP+ <=> L-Glutamine + 2-Oxoglutarate + NADPH + H+ (R00114, EC 1.4.1.13). Catalysed by glutamate synthase (NADPH) large chain: gltB; glutamate synthase (NADPH) small chain: ET471_13290.
* L-Glutamate <=> (S)-1-Pyrroline-5-carboxylate. (S)-1-Pyrroline-5-carboxylate + NAD+ + 2 H2O <=> L-Glutamate + NADH + H+ (R00707, EC 1.2.1.88). Catalysed by RHH-type transcriptional regulator, proline utilization regulon repressor / proline dehydrogenase / delta 1-pyrroline-5-carboxylate dehydrogenase: ET471_01900.
* 2-Oxoglutarate <=> L-Glutamate. L-Glutamate + NAD+ + H2O <=> 2-Oxoglutarate + Ammonia + NADH + H+ (R00243, EC 1.4.1.3). Catalysed by glutamate dehydrogenase (NAD(P)+): ET471_01910.
* L-erythro-4-Hydroxyglutamate <=> L-1-Pyrroline-3-hydroxy-5-carboxylate. L-1-Pyrroline-3-hydroxy-5-carboxylate + NAD+ + 2 H2O <=> L-erythro-4-Hydroxyglutamate + NADH + H+ (R04444, EC 1.2.1.88). Catalysed by RHH-type transcriptional regulator, proline utilization regulon repressor / proline dehydrogenase / delta 1-pyrroline-5-carboxylate dehydrogenase: ET471_01900.
* L-erythro-4-Hydroxyglutamate <=> L-1-Pyrroline-3-hydroxy-5-carboxylate. L-1-Pyrroline-3-hydroxy-5-carboxylate + NADP+ + 2 H2O <=> L-erythro-4-Hydroxyglutamate + NADPH + H+ (R04445, EC 1.2.1.88). Catalysed by RHH-type transcriptional regulator, proline utilization regulon repressor / proline dehydrogenase / delta 1-pyrroline-5-carboxylate dehydrogenase: ET471_01900.
* L-erythro-4-Hydroxyglutamate <=> L-4-Hydroxyglutamate semialdehyde. L-erythro-4-Hydroxyglutamate + NADH + H+ <=> L-4-Hydroxyglutamate semialdehyde + NAD+ + H2O (R05051, EC 1.2.1.88). Catalysed by RHH-type transcriptional regulator, proline utilization regulon repressor / proline dehydrogenase / delta 1-pyrroline-5-carboxylate dehydrogenase: ET471_01900.
* Glyoxylate <=> Glycolate. Glycolate + Acceptor <=> Glyoxylate + Reduced acceptor (R00476, EC 1.1.99.14). Catalysed by glycolate dehydrogenase FAD-linked subunit: ET471_17460.
* Glycine <=> L-Threonine. L-Threonine <=> Glycine + Acetaldehyde (R00751, EC 4.1.2.48). Catalysed by threonine aldolase: ET471_05790.
* L-Aspartate <=> D-Aspartate (R00491, EC 5.1.1.13). Catalysed by aspartate racemase: ET471_15240.
* (S)-Lactate <=> Acetate. (S)-Lactate + Oxygen <=> Acetate + CO2 + H2O (R00319, EC 1.13.12.4). Catalysed by lactate 2-monooxygenase: ET471_14510.
* Acetate <=> Acetyl adenylate. ATP + Acetate <=> Diphosphate + Acetyl adenylate (R00316, EC 6.2.1.1). Catalysed by acetyl-CoA synthetase: acs.
* Acetyl adenylate <=> Acetyl-CoA. Acetyl adenylate + CoA <=> AMP + Acetyl-CoA (R00236, EC 6.2.1.1). Catalysed by acetyl-CoA synthetase: acs.
* Pyruvate <=> Acetyl-CoA. Pyruvate + CoA + NAD+ <=> Acetyl-CoA + CO2 + NADH + H+ (R00209, EC 1.2.1.104). Catalysed by pyruvate dehydrogenase E1 component: aceE (ET471_16450); dihydrolipoyl dehydrogenase: lpdA; pyruvate dehydrogenase E2 component (dihydrolipoyllysine-residue acetyltransferase): sucB (ET471_15925).
* Pyruvate <=> Acetyl-CoA. Acetyl-CoA + Formate <=> CoA + Pyruvate (R00212, EC 2.3.1.54). Catalysed by formate C-acetyltransferase: pflB (ET471_15285).
* Pyruvate <=> (S)-Lactate. (S)-Lactate + NAD+ <=> Pyruvate + NADH + H+ (R00703, EC 1.1.1.27). Catalysed by L-lactate dehydrogenase: ET471_11740.
* Pyruvate <=> L-Cysteine. L-Cysteine + H2O <=> Hydrogen sulfide + Pyruvate + Ammonia (R00782, EC 4.4.1.13). Catalysed by cysteine-S-conjugate beta-lyase: ET471_08950.
* L-Cystine <=> Thiocysteine. L-Cystine + H2O <=> Pyruvate + Ammonia + Thiocysteine (R02408, EC 4.4.1.13). Catalysed by cysteine-S-conjugate beta-lyase: ET471_08950.
* D-Alanine <=> D-Alanyl-D-alanine. ATP + 2 D-Alanine <=> ADP + Orthophosphate + D-Alanyl-D-alanine (R01150, EC 6.3.2.4). Catalysed by D-alanine-D-alanine ligase: ET471_05255, ET471_17310.
* Pyruvate <=> Mercaptopyruvate. Mercaptopyruvate + Thioredoxin <=> Hydrogen sulfide + Pyruvate + Thioredoxin disulfide (R03105, EC 2.8.1.2). Catalysed by thiosulfate/3-mercaptopyruvate sulfurtransferase: ET471_08830, ET471_09740.
* L-Cysteine + [Enzyme]-cysteine <=> [Enzyme]-S-sulfanylcysteine. [Enzyme]-cysteine + L-Cysteine <=> [Enzyme]-S-sulfanylcysteine + L-Alanine (R07460, EC 2.8.1.7). Catalysed by cysteine desulfurase: ET471_00550.
* Phosphoenolpyruvate <=> Pyruvate. Nucleoside triphosphate + Pyruvate <=> NDP + Phosphoenolpyruvate (R02320, EC 2.7.1.40). Catalysed by pyruvate kinase: pyk.
* Phosphoenolpyruvate <=> Enolpyruvoyl-2-diphospho-5'-guanosine. Phosphoenolpyruvate + GTP <=> Enolpyruvoyl-2-diphospho-5'-guanosine + Diphosphate (R12646, EC 2.7.7.105). Catalysed by 2-phospho-L-lactate/phosphoenolpyruvate guanylyltransferase: cofC.
* Enolpyruvoyl-2-diphospho-5'-guanosine <=> Dehydro coenzyme F420-0. Enolpyruvoyl-2-diphospho-5'-guanosine + 7,8-Didemethyl-8-hydroxy-5-deazariboflavin <=> GMP + Dehydro coenzyme F420-0 (R12648, EC 2.7.8.28). Catalysed by LPPG:FO 2-phospho-L-lactate transferase: ET471_03440.
* 2-Oxoglutarate <=> Succinyl-CoA. 2-Oxoglutarate + CoA + NAD+ <=> Succinyl-CoA + CO2 + NADH + H+ (R08549, EC 1.2.1.105). Catalysed by dihydrolipoyl dehydrogenase: lpdA; multifunctional 2-oxoglutarate metabolism enzyme: ET471_01290.
* D-Glutamate <=> D-Glutamine. D-Glutamine + H2O <=> D-Glutamate + Ammonia (R01579, EC 3.5.1.2). Catalysed by phosphoribosylformylglycinamidine synthase subunit PurQ / glutaminase: purQ.
* 2-Hydroxy-6-oxoocta-2,4,7-trienoate <=> 3-Vinylcatechol. 3-Vinylcatechol + Oxygen <=> 2-Hydroxy-6-oxoocta-2,4,7-trienoate (R05404, EC 1.13.11.2). Catalysed by catechol 2,3-dioxygenase: ET471_08955.
* 2-Methylpropanoyl-CoA <=> 2-Methylprop-2-enoyl-CoA. 2-Methylpropanoyl-CoA + Acceptor <=> 2-Methylprop-2-enoyl-CoA + Reduced acceptor (R02661, EC 1.3.8.5). Catalysed by short-chain 2-methylacyl-CoA dehydrogenase: ET471_13705.
* 2-Methylpropanoyl-CoA <=> [Dihydrolipoyllysine-residue (2-methylpropanoyl)transferase] S-(2-methylpropanoyl)dihydrolipoyllysine. 2-Methylpropanoyl-CoA + Enzyme N6-(dihydrolipoyl)lysine <=> CoA + [Dihydrolipoyllysine-residue (2-methylpropanoyl)transferase] S-(2-methylpropanoyl)dihydrolipoyllysine (R02662, EC 2.3.1.168). Catalysed by 2-oxoisovalerate dehydrogenase E2 component (dihydrolipoyl transacylase): ET471_04405, ET471_13720.
* 2-Phenylacetamide <=> Phenylacetic acid. 2-Phenylacetamide + H2O <=> Phenylacetic acid + Ammonia (R02540, EC 3.5.1.4). Catalysed by amidase: ET471_04010.
